A KEGG organism pathway
Organism: Dehalococcoides mccartyi CBDB1 (Prokaryotes > Bacteria > Chloroflexota > Dehalococcoides)
The steps and any description are KEGG's general ones. This genome's genes are matched to them by orthology.

[Reaction sequence 1 (genes listed for only part of it)]
1. alpha-D-Glucose => alpha-D-Glucose 6-phosphate. ATP + alpha-D-Glucose <=> ADP + alpha-D-Glucose 6-phosphate (R01786, EC 2.7.1.2). Catalysed by glucokinase: cbdbA63.
2. alpha-D-Glucose 6-phosphate <=> D-Fructose 6-phosphate (R13199, EC 5.3.1.9). Catalysed by glucose/mannose-6-phosphate isomerase: cbdbA472.
3. D-Fructose 6-phosphate => D-Fructose 1,6-bisphosphate. ATP + D-Fructose 6-phosphate <=> ADP + D-Fructose 1,6-bisphosphate (R00756, EC 2.7.1.11). Catalysed by 6-phosphofructokinase 2: cbdbA1296.
4. D-Fructose 1,6-bisphosphate <=> Glycerone phosphate + D-Glyceraldehyde 3-phosphate (R01068, EC 4.1.2.13). Catalysed by fructose 1,6-bisphosphate aldolase/phosphatase: cbdbA1142.
5. Glycerone phosphate <=> D-Glyceraldehyde 3-phosphate. D-Glyceraldehyde 3-phosphate <=> Glycerone phosphate (R01015, EC 5.3.1.1). Catalysed by triosephosphate isomerase (TIM): tpiA (cbdbA717).
6. D-Glyceraldehyde 3-phosphate <=> 3-Phospho-D-glyceroyl phosphate. D-Glyceraldehyde 3-phosphate + Orthophosphate + NAD+ <=> 3-Phospho-D-glyceroyl phosphate + NADH + H+ (R01061, EC 1.2.1.12). Catalysed by glyceraldehyde 3-phosphate dehydrogenase (phosphorylating): gap (cbdbA569).
7. 3-Phospho-D-glyceroyl phosphate <=> 3-Phospho-D-glycerate. ATP + 3-Phospho-D-glycerate <=> ADP + 3-Phospho-D-glyceroyl phosphate (R01512, EC 2.7.2.3). Catalysed by phosphoglycerate kinase: pgk (cbdbA719).
8. 3-Phospho-D-glycerate <=> 2-Phospho-D-glycerate. 2-Phospho-D-glycerate <=> 3-Phospho-D-glycerate (R01518, EC 5.4.2.12). Catalysed by 2,3-bisphosphoglycerate-independent phosphoglycerate mutase: cbdbA1734, cbdbA718.
9. 2-Phospho-D-glycerate <=> Phosphoenolpyruvate. 2-Phospho-D-glycerate <=> Phosphoenolpyruvate + H2O (R00658, EC 4.2.1.11). Catalysed by enolase 1/2/3: eno (cbdbA573).
10. Phosphoenolpyruvate => Pyruvate. Reaction R00200. No gene is listed for this step.

[Further reactions]
- D-Fructose 1,6-bisphosphate => D-Fructose 6-phosphate. D-Fructose 1,6-bisphosphate + H2O <=> D-Fructose 6-phosphate + Orthophosphate (R00762, EC 3.1.3.11). Catalysed by fructose 1,6-bisphosphate aldolase/phosphatase: cbdbA1142.
- Pyruvate <=> Acetyl-CoA. 2 Reduced ferredoxin + Acetyl-CoA + CO2 + 2 H+ <=> 2 Oxidized ferredoxin + Pyruvate + CoA (R01196, EC 1.2.7.1). Catalysed by pyruvate ferredoxin oxidoreductase alpha subunit: porA (cbdbA681); pyruvate ferredoxin oxidoreductase beta subunit: porB (cbdbA682); pyruvate ferredoxin oxidoreductase delta subunit: porD (cbdbA680); pyruvate ferredoxin oxidoreductase gamma subunit: porG (cbdbB16).
- beta-D-Glucose => beta-D-Glucose 6-phosphate. ATP + beta-D-Glucose <=> ADP + beta-D-Glucose 6-phosphate (R01600, EC 2.7.1.2). Catalysed by glucokinase: cbdbA63.
- alpha-D-Glucose 6-phosphate <=> beta-D-Glucose 6-phosphate (R02739, EC 5.3.1.9). Catalysed by glucose/mannose-6-phosphate isomerase: cbdbA472.
- alpha-D-Glucose 6-phosphate <=> beta-D-Fructose 6-phosphate (R02740, EC 5.3.1.9). Catalysed by glucose/mannose-6-phosphate isomerase: cbdbA472.
- Pyruvate <=> Phosphoenolpyruvate. ATP + Pyruvate + H2O <=> AMP + Phosphoenolpyruvate + Orthophosphate (R00199, EC 2.7.9.2). Catalysed by pyruvate, water dikinase: ppsA (cbdbA529).
- Acetate => Acetyl-CoA. ATP + Acetate + CoA <=> AMP + Diphosphate + Acetyl-CoA (R00235, EC 6.2.1.1). Catalysed by acetyl-CoA synthetase: acs (cbdbA1126).

[Compounds on the reference map, across all species]
Pyruvate; Acetyl-CoA; D-Glucose; Acetate; Oxaloacetate; Thiamin diphosphate; Phosphoenolpyruvate; Acetaldehyde; D-Fructose 6-phosphate; D-Glucose 1-phosphate; Glycerone phosphate; D-Glyceraldehyde 3-phosphate; (S)-Lactate; 3-Phospho-D-glycerate; beta-D-Glucose; 3-Phospho-D-glyceroyl phosphate; alpha-D-Glucose; D-Fructose 1,6-bisphosphate; Ethanol; 2-Phospho-D-glycerate; alpha-D-Glucose 6-phosphate; 2,3-Bisphospho-D-glycerate; beta-D-Glucose 6-phosphate; Salicin; 2-(alpha-Hydroxyethyl)thiamine diphosphate; Arbutin; Arbutin 6-phosphate; Salicin 6-phosphate; Enzyme N6-(lipoyl)lysine; Enzyme N6-(dihydrolipoyl)lysine; [Dihydrolipoyllysine-residue acetyltransferase] S-acetyldihydrolipoyllysine

The pathway described above: Glycolysis / Gluconeogenesis - Dehalococcoides mccartyi CBDB1
KEGG pathway deh00010
Class: Metabolism > Carbohydrate metabolism

Glycolysis is the process of converting glucose into pyruvate and generating small amounts of ATP (energy) and NADH (reducing power). It is a central pathway that produces important precursor metabolites: six-carbon compounds of glucose-6P and fructose-6P and three-carbon compounds of glycerone-P, glyceraldehyde-3P, glycerate-3P, phosphoenolpyruvate, and pyruvate. Acetyl-CoA, another important precursor metabolite, is produced by oxidative decarboxylation of pyruvate. When the enzyme genes of this pathway are examined in completely sequenced genomes, the reaction steps of three-carbon compounds from glycerone-P to pyruvate form a conserved core module, which is found in almost all organisms and which sometimes contains operon structures in bacterial genomes. Gluconeogenesis is a synthesis pathway of glucose from noncarbohydrate precursors. It is essentially a reversal of glycolysis with minor variations of alternative paths.

[Modules complete in this genome]
- Pyruvate oxidation, pyruvate => acetyl-CoA (M00307)

[Related pathways]
- Citrate cycle (TCA cycle); Pentose phosphate pathway; Starch and sucrose metabolism; Pyruvate metabolism; Propanoate metabolism; Carbon fixation by Calvin cycle
